Path2Models BMID000000141448: Retinol metabolism
Organism: Staphylococcus aureus subsp. aureus MSHR1132
2 reactions and 1 gene.
The model assigns no subsystems; reactions are grouped by the KEGG pathway of their KEGG reaction, so a group may be only a fragment of its pathway. Arrows are two-way because the pipeline did not curate directions.

1. retinol:NAD+ oxidoreductase (MNXR4592_i), EC 1.1.1.1, 1.1.1.105
   H(+) + NADH(2-) + retinal ⇌ all-trans-retinol + NAD(+)  (intracellular)
   Genes: adhP [SAMSHR1132_05480]

2. retinol: NADP+ oxidoreductase (MNXR4593_i), EC 1.1.1.-, 1.1.1.105, 1.1.1.300
   H(+) + retinal + NADPH ⇌ all-trans-retinol + NADP(+)  (intracellular)
   Genes: adhP [SAMSHR1132_05480]